# Metabolic pathways - Paenibacillus pabuli (part 6 of 8)
KEGG pathway ppab01100
Organism: Paenibacillus pabuli (Prokaryotes > Bacteria > Bacilli > Paenibacillus)
Derived from the reference map by orthology, which does not show that the pathway is active here.

Further reactions
2-Methylpropanoyl-CoA <=> 2-Methylprop-2-enoyl-CoA. 2-Methylpropanoyl-CoA + Acceptor <=> 2-Methylprop-2-enoyl-CoA + Reduced acceptor (R02661, EC 1.3.8.7). Catalysed by acyl-CoA dehydrogenase: KET34_29725.
(S)-Methylmalonate semialdehyde <=> Propanoyl-CoA. (S)-Methylmalonate semialdehyde + CoA + NAD+ <=> Propanoyl-CoA + CO2 + NADH + H+ (R00935, EC 1.2.1.27). Catalysed by malonate-semialdehyde dehydrogenase (acetylating) / methylmalonate-semialdehyde dehydrogenase: KET34_01495.
(S)-Methylmalonate semialdehyde <=> Methylmalonate. (S)-Methylmalonate semialdehyde + NAD+ + H2O <=> Methylmalonate + NADH + H+ (R03869, EC 1.2.1.3). Catalysed by aldehyde dehydrogenase (NAD+): KET34_17215.
2-Methylpropanoyl-CoA <=> [Dihydrolipoyllysine-residue (2-methylpropanoyl)transferase] S-(2-methylpropanoyl)dihydrolipoyllysine. 2-Methylpropanoyl-CoA + Enzyme N6-(dihydrolipoyl)lysine <=> CoA + [Dihydrolipoyllysine-residue (2-methylpropanoyl)transferase] S-(2-methylpropanoyl)dihydrolipoyllysine (R02662, EC 2.3.1.168). Catalysed by 2-oxoisovalerate dehydrogenase E2 component (dihydrolipoyl transacylase): KET34_22755.
2-Phenylacetamide <=> Phenylacetic acid. 2-Phenylacetamide + H2O <=> Phenylacetic acid + Ammonia (R02540, EC 3.5.1.4). Catalysed by amidase: KET34_03855, KET34_13590, KET34_16705, KET34_17960.
4-Hydroxyphenylacetate <=> 3,4-Dihydroxyphenylacetate. 4-Hydroxyphenylacetate + Oxygen + NADH + H+ <=> 3,4-Dihydroxyphenylacetate + NAD+ + H2O (R02698, EC 1.14.14.9). Catalysed by 4-hydroxyphenylacetate 3-monooxygenase: KET34_21705; anthranilate 3-monooxygenase (FAD) / 4-hydroxyphenylacetate 3-monooxygenase: KET34_14640; FAD reductase [NAD(P)H]: KET34_16295.
Mandelonitrile <=> Prunasin. Prunasin + H2O <=> Mandelonitrile + D-Glucose (R02558, EC 3.2.1.21). Catalysed by beta-glucosidase: KET34_01085, KET34_01145, KET34_04835, bglX (KET34_09835), KET34_12095, KET34_18920, KET34_19330, KET34_19395, KET34_19580, KET34_28570, KET34_32000; beta-glucosidase: KET34_29855.
Prunasin <=> Amygdalin. Prunasin + D-Glucose <=> Amygdalin + H2O (R02985, EC 3.2.1.21). Catalysed by beta-glucosidase: KET34_01085, KET34_01145, KET34_04835, bglX, KET34_12095, KET34_18920, KET34_19330, KET34_19395, KET34_19580, KET34_28570, KET34_32000; beta-glucosidase: KET34_29855.
Isoquercitrin <=> Rutin. Rutin + H2O <=> Isoquercitrin + beta-L-Rhamnose (R13063, EC 3.2.1.40). Catalysed by alpha-L-rhamnosidase: KET34_19385, KET34_21440.
Quercetin <=> Isoquercitrin. Isoquercitrin + H2O <=> Quercetin + beta-D-Glucose (R13065, EC 3.2.1.21). Catalysed by beta-glucosidase: KET34_01085, KET34_01145, KET34_04835, bglX, KET34_12095, KET34_18920, KET34_19330, KET34_19395, KET34_19580, KET34_28570, KET34_32000; beta-glucosidase: KET34_29855.
4-Hydroxy-3-methoxy-benzaldehyde <=> Vanillate. 4-Hydroxy-3-methoxy-benzaldehyde + NAD+ + H2O <=> Vanillate + NADH + H+ (R05699, EC 1.2.1.67). Catalysed by vanillin dehydrogenase: KET34_13180.
Itaconate <=> Itaconyl-CoA. ATP + Itaconate + CoA <=> ADP + Orthophosphate + Itaconyl-CoA (R02404, EC 6.2.1.5). Catalysed by succinyl-CoA synthetase alpha subunit: sucD; succinyl-CoA synthetase beta subunit: sucC.
Glycerone phosphate <=> Methylglyoxal. Glycerone phosphate <=> Methylglyoxal + Orthophosphate (R01016, EC 4.2.3.3). Catalysed by methylglyoxal synthase: mgsA (KET34_22010).
2-Deoxy-5-keto-D-gluconic acid 6-phosphate <=> 2-Deoxy-5-keto-D-gluconic acid. 2-Deoxy-5-keto-D-gluconic acid + ATP <=> 2-Deoxy-5-keto-D-gluconic acid 6-phosphate + ADP (R05661, EC 2.7.1.92). Catalysed by 5-dehydro-2-deoxygluconokinase: iolC (KET34_01490).
GTP <=> Guanosine 3'-diphosphate 5'-triphosphate. ATP + GTP <=> AMP + Guanosine 3'-diphosphate 5'-triphosphate (R00429, EC 2.7.6.5). Catalysed by GTP diphosphokinase / guanosine-3',5'-bis(diphosphate) 3'-diphosphatase: KET34_27465; GTP pyrophosphokinase: KET34_11660, KET34_14320.
Guanosine 3'-diphosphate 5'-triphosphate <=> Guanosine 3',5'-bis(diphosphate). Guanosine 3'-diphosphate 5'-triphosphate + H2O <=> Guanosine 3',5'-bis(diphosphate) + Orthophosphate (R03409, EC 3.6.1.11, 3.6.1.40). Catalysed by exopolyphosphatase / guanosine-5'-triphosphate,3'-diphosphate pyrophosphatase: KET34_28670.
Guanosine 3',5'-bis(diphosphate) <=> GDP. Guanosine 3',5'-bis(diphosphate) + H2O <=> GDP + Diphosphate (R00336, EC 3.1.7.2). Catalysed by GTP diphosphokinase / guanosine-3',5'-bis(diphosphate) 3'-diphosphatase: KET34_27465.
GDP <=> GTP. GTP + Pyruvate <=> GDP + Phosphoenolpyruvate (R00430, EC 2.7.1.40). Catalysed by pyruvate kinase: pyk.
Guanine <=> GMP. GMP + Diphosphate <=> Guanine + 5-Phospho-alpha-D-ribose 1-diphosphate (R01229, EC 2.4.2.22, 2.4.2.8). Catalysed by hypoxanthine phosphoribosyltransferase: hpt (KET34_00295); xanthine phosphoribosyltransferase: KET34_03060, KET34_11710.
Xanthine <=> Xanthosine 5'-phosphate. Xanthosine 5'-phosphate + Diphosphate <=> Xanthine + 5-Phospho-alpha-D-ribose 1-diphosphate (R02142, EC 2.4.2.22, 2.4.2.8). Catalysed by hypoxanthine phosphoribosyltransferase: hpt; xanthine phosphoribosyltransferase: KET34_03060, KET34_11710.
Xanthosine 5'-phosphate <=> Xanthosine. Xanthosine 5'-phosphate + H2O <=> Xanthosine + Orthophosphate (R02719, EC 3.1.3.5). Catalysed by 5'-nucleotidase: KET34_33880; 5'-nucleotidase / UDP-sugar diphosphatase: KET34_06730.
Xanthosine <=> Xanthine. Xanthosine + Orthophosphate <=> Xanthine + alpha-D-Ribose 1-phosphate (R02297, EC 2.4.2.1). Catalysed by purine-nucleoside phosphorylase: KET34_22700, KET34_26760; purine-nucleoside phosphorylase: deoD; purine/pyrimidine-nucleoside phosphorylase: KET34_07690.
dGTP <=> dGMP. dGTP + H2O <=> dGMP + Diphosphate (R01855, EC 3.6.1.-). Catalysed by XTP/dITP diphosphohydrolase: KET34_27915.
dGTP <=> Deoxyguanosine. dGTP + H2O <=> Deoxyguanosine + Triphosphate (R01856, EC 3.1.5.1). Catalysed by dGTPase: dgt (KET34_06915).
Deoxyguanosine <=> dGMP. ATP + Deoxyguanosine <=> ADP + dGMP (R01967, EC 2.7.1.113). Catalysed by deoxyguanosine kinase: KET34_04645.
Deoxyguanosine <=> dGMP. dGMP + H2O <=> Deoxyguanosine + Orthophosphate (R01968, EC 3.1.3.5). Catalysed by 5'-nucleotidase: KET34_33880; 5'-nucleotidase / UDP-sugar diphosphatase: KET34_06730.
Deoxyguanosine <=> Guanine. Deoxyguanosine + Orthophosphate <=> Guanine + 2-Deoxy-D-ribose 1-phosphate (R01969, EC 2.4.2.1). Catalysed by purine-nucleoside phosphorylase: KET34_22700, KET34_26760; purine-nucleoside phosphorylase: deoD.
GTP <=> dGTP. GTP + Formate <=> dGTP + CO2 + H2O (R11633, EC 1.1.98.6). Catalysed by ribonucleoside-triphosphate reductase (formate): KET34_31985.
Dihydrofolate <=> Folate. Dihydrofolate + NAD+ <=> Folate + NADH + H+ (R02235, EC 1.5.1.3). Catalysed by dihydrofolate reductase: KET34_20895.
Folate <=> Tetrahydrofolate. Tetrahydrofolate + 2 NAD+ <=> Folate + 2 NADH + 2 H+ (R00937, EC 1.5.1.3). Catalysed by dihydrofolate reductase: KET34_20895.
Tetrahydrofolate <=> 10-Formyltetrahydrofolate. 10-Formyltetrahydrofolate + H2O <=> Formate + Tetrahydrofolate (R00944, EC 3.5.1.10). Catalysed by formyltetrahydrofolate deformylase: purU (KET34_07675).
Folinic acid <=> 5,10-Methenyltetrahydrofolate. ATP + Folinic acid + H+ <=> ADP + Orthophosphate + 5,10-Methenyltetrahydrofolate (R02301, EC 6.3.3.2). Catalysed by 5-formyltetrahydrofolate cyclo-ligase: KET34_07190.
Tetrahydrofolate <=> 10-Formyltetrahydrofolate. L-Methionyl-tRNA + 10-Formyltetrahydrofolate <=> Tetrahydrofolate + N-Formylmethionyl-tRNA (R03940, EC 2.1.2.9). Catalysed by methionyl-tRNA formyltransferase: fmt (KET34_23475).
Tetrahydrofolate <=> 5,10-Methenyltetrahydrofolate. 5'-Phosphoribosylglycinamide + 5,10-Methenyltetrahydrofolate + H2O <=> 5'-Phosphoribosyl-N-formylglycinamide + Tetrahydrofolate (R04326, EC 2.1.2.2). Catalysed by phosphoribosylglycinamide formyltransferase 1: purN.
Folate <=> Tetrahydrofolate. Tetrahydrofolate + 2 NADP+ <=> Folate + 2 NADPH + 2 H+ (R00940, EC 1.5.1.3). Catalysed by dihydrofolate reductase: KET34_20895.
Dihydrofolate <=> Folate. Dihydrofolate + NADP+ <=> Folate + NADPH + H+ (R02236, EC 1.5.1.3). Catalysed by dihydrofolate reductase: KET34_20895.
L-Methionine <=> Methanethiol. O-Acetyl-L-homoserine + Methanethiol <=> L-Methionine + Acetate (R00651, EC 2.5.1.49). Catalysed by O-acetylhomoserine (thiol)-lyase: KET34_29695.
Thiosulfate <=> Sulfite. Thiosulfate + Cyanide ion <=> Sulfite + Thiocyanate (R01931, EC 2.8.1.1). Catalysed by thiosulfate/3-mercaptopyruvate sulfurtransferase: KET34_25530.
Adenosine <=> Adenine. Adenosine + Orthophosphate <=> Adenine + alpha-D-Ribose 1-phosphate (R01561, EC 2.4.2.1). Catalysed by purine-nucleoside phosphorylase: KET34_22700, KET34_26760; purine-nucleoside phosphorylase: deoD; purine-nucleoside/S-methyl-5'-thioadenosine phosphorylase / adenosine deaminase: pgeF; purine/pyrimidine-nucleoside phosphorylase: KET34_07690.
AMP <=> Adenine. AMP + Diphosphate <=> Adenine + 5-Phospho-alpha-D-ribose 1-diphosphate (R00190, EC 2.4.2.7). Catalysed by adenine phosphoribosyltransferase: KET34_27475.
dATP <=> dADP. dATP + Pyruvate <=> dADP + Phosphoenolpyruvate (R01138, EC 2.7.1.40). Catalysed by pyruvate kinase: pyk.
dADP <=> dAMP. ATP + dAMP <=> ADP + dADP (R01547, EC 2.7.4.3). Catalysed by adenylate kinase: KET34_30570.
dAMP <=> Deoxyadenosine. dAMP + H2O <=> Deoxyadenosine + Orthophosphate (R02088, EC 3.1.3.5). Catalysed by 5'-nucleotidase: KET34_33880; 5'-nucleotidase / UDP-sugar diphosphatase: KET34_06730.
Deoxyadenosine <=> Adenine. Deoxyadenosine + Orthophosphate <=> Adenine + 2-Deoxy-D-ribose 1-phosphate (R02557, EC 2.4.2.1). Catalysed by purine-nucleoside phosphorylase: KET34_22700, KET34_26760; purine-nucleoside phosphorylase: deoD.
dAMP <=> Deoxyadenosine. ATP + Deoxyadenosine <=> ADP + dAMP (R02089, EC 2.7.1.76). Catalysed by deoxyadenosine/deoxycytidine kinase: KET34_04650.
ATP <=> dATP. ATP + Formate <=> dATP + CO2 + H2O (R11634, EC 1.1.98.6). Catalysed by ribonucleoside-triphosphate reductase (formate): KET34_31985.
Methanesulfonic acid <=> Sulfite. Methanesulfonic acid + Reduced FMN + Oxygen <=> FMN + Sulfite + H2O + Formaldehyde (R10206, EC 1.14.14.34, 1.14.14.5). Catalysed by FMN reductase: ssuE (KET34_28320); alkanesulfonate monooxygenase: KET34_23300, ssuD (KET34_23310), ssuD (KET34_25130).
L-Methionine <=> L-Methionine S-oxide. L-Methionine + Thioredoxin disulfide + H2O <=> L-Methionine S-oxide + Thioredoxin (R02025, EC 1.8.4.14). Catalysed by L-methionine (R)-S-oxide reductase: KET34_03395.
Cob(I)yrinate a,c diamide <=> Adenosyl cobyrinate a,c diamide. Cob(I)yrinate a,c diamide + ATP <=> Adenosyl cobyrinate a,c diamide + Triphosphate (R05220, EC 2.5.1.17). Catalysed by cob(I)alamin adenosyltransferase: KET34_09625.
1-(5'-Phosphoribosyl)-5-amino-4-imidazolecarboxamide <=> 5-Amino-4-imidazolecarboxyamide. 1-(5'-Phosphoribosyl)-5-amino-4-imidazolecarboxamide + Diphosphate <=> 5-Amino-4-imidazolecarboxyamide + 5-Phospho-alpha-D-ribose 1-diphosphate (R04378, EC 2.4.2.7). Catalysed by adenine phosphoribosyltransferase: KET34_27475.
Hypoxanthine <=> Adenine. Adenine + H2O <=> Hypoxanthine + Ammonia (R01244, EC 3.5.4.2). Catalysed by adenine deaminase: KET34_12070, KET34_29760, KET34_32135.
Hypoxanthine <=> Deoxyinosine. Deoxyinosine + Orthophosphate <=> Hypoxanthine + 2-Deoxy-D-ribose 1-phosphate (R02748, EC 2.4.2.1). Catalysed by purine-nucleoside phosphorylase: KET34_22700, KET34_26760; purine-nucleoside phosphorylase: deoD.
IMP <=> Hypoxanthine. IMP + Diphosphate <=> Hypoxanthine + 5-Phospho-alpha-D-ribose 1-diphosphate (R01132, EC 2.4.2.8). Catalysed by hypoxanthine phosphoribosyltransferase: hpt.
Dimethylallyl diphosphate <=> tRNA containing 6-isopentenyladenosine. Dimethylallyl diphosphate + tRNA adenine <=> Diphosphate + tRNA containing 6-isopentenyladenosine (R01122, EC 2.5.1.75). Catalysed by tRNA dimethylallyltransferase: miaA (KET34_21200).
3-Methyl-2-oxobutanoic acid <=> L-Valine. L-Valine + H2O + NAD+ <=> 3-Methyl-2-oxobutanoic acid + Ammonia + NADH + H+ (R01434, EC 1.4.1.9). Catalysed by leucine dehydrogenase: KET34_01975, KET34_32805.
3-Methyl-2-oxobutanoic acid <=> [Dihydrolipoyllysine-residue (2-methylpropanoyl)transferase] S-(2-methylpropanoyl)dihydrolipoyllysine. 3-Methyl-2-oxobutanoic acid + Enzyme N6-(lipoyl)lysine <=> [Dihydrolipoyllysine-residue (2-methylpropanoyl)transferase] S-(2-methylpropanoyl)dihydrolipoyllysine + CO2 (R01701, EC 1.2.4.4). Catalysed by 2-oxoisovalerate dehydrogenase E1 component subunit alpha: KET34_22765; 2-oxoisovalerate dehydrogenase E1 component subunit beta: KET34_22760.
2-Oxobutanoate <=> Propanoyl-CoA. 2-Oxobutanoate + CoA <=> Propanoyl-CoA + Formate (R06987, EC 2.3.1.54). Catalysed by formate C-acetyltransferase: pflB.
2-Oxobutanoate <=> 2-(alpha-Hydroxypropyl)thiamine diphosphate. 2-Oxobutanoate + Thiamin diphosphate <=> 2-(alpha-Hydroxypropyl)thiamine diphosphate + CO2 (R10996, EC 1.2.4.4). Catalysed by 2-oxoisovalerate dehydrogenase E1 component subunit alpha: KET34_22765; 2-oxoisovalerate dehydrogenase E1 component subunit beta: KET34_22760.
2-(alpha-Hydroxypropyl)thiamine diphosphate <=> Enzyme N6-(S-propyldihydrolipoyl)lysine. 2-(alpha-Hydroxypropyl)thiamine diphosphate + Enzyme N6-(lipoyl)lysine <=> Enzyme N6-(S-propyldihydrolipoyl)lysine + Thiamin diphosphate (R10997, EC 1.2.4.4). Catalysed by 2-oxoisovalerate dehydrogenase E1 component subunit alpha: KET34_22765; 2-oxoisovalerate dehydrogenase E1 component subunit beta: KET34_22760.
(S)-3-Methyl-2-oxopentanoic acid <=> L-Isoleucine. L-Isoleucine + NAD+ + H2O <=> (S)-3-Methyl-2-oxopentanoic acid + Ammonia + NADH + H+ (R02196, EC 1.4.1.9). Catalysed by leucine dehydrogenase: KET34_01975, KET34_32805.
(S)-3-Methyl-2-oxopentanoic acid <=> [Dihydrolipoyllysine-residue (2-methylpropanoyl)transferase] S-(2-methylbutanoyl)dihydrolipoyllysine. (S)-3-Methyl-2-oxopentanoic acid + Enzyme N6-(lipoyl)lysine <=> [Dihydrolipoyllysine-residue (2-methylpropanoyl)transferase] S-(2-methylbutanoyl)dihydrolipoyllysine + CO2 (R04225, EC 1.2.4.4). Catalysed by 2-oxoisovalerate dehydrogenase E1 component subunit alpha: KET34_22765; 2-oxoisovalerate dehydrogenase E1 component subunit beta: KET34_22760.
(S)-2-Methylbutanoyl-CoA <=> [Dihydrolipoyllysine-residue (2-methylpropanoyl)transferase] S-(2-methylbutanoyl)dihydrolipoyllysine. (S)-2-Methylbutanoyl-CoA + Enzyme N6-(dihydrolipoyl)lysine <=> CoA + [Dihydrolipoyllysine-residue (2-methylpropanoyl)transferase] S-(2-methylbutanoyl)dihydrolipoyllysine (R03174, EC 2.3.1.168). Catalysed by 2-oxoisovalerate dehydrogenase E2 component (dihydrolipoyl transacylase): KET34_22755.
alpha-D-Glucose <=> D-Fructose (R00878, EC 5.3.1.5). Catalysed by xylose isomerase: xylA (KET34_29510).
D-Fructose <=> D-Fructose 6-phosphate. ATP + D-Fructose <=> ADP + D-Fructose 6-phosphate (R00760, EC 2.7.1.4). Catalysed by fructokinase: KET34_09655, KET34_32175.
D-Fructose 1-phosphate <=> Glycerone phosphate. D-Fructose 1-phosphate <=> Glycerone phosphate + D-Glyceraldehyde (R02568, EC 4.1.2.13). Catalysed by fructose-bisphosphate aldolase, class II: fba, KET34_02430, KET34_32690.
D-Fructose 1-phosphate <=> D-Fructose 1,6-bisphosphate. ATP + D-Fructose 1-phosphate <=> ADP + D-Fructose 1,6-bisphosphate (R13203, EC 2.7.1.56). Catalysed by 1-phosphofructokinase: pfkB (KET34_11170).
D-Fructose <=> D-Fructose 1-phosphate. Protein N(pi)-phospho-L-histidine + D-Fructose <=> Protein histidine + D-Fructose 1-phosphate (R03232, EC 2.7.1.202). Catalysed by fructose PTS system EIIA component: KET34_18020, KET34_32705; fructose PTS system EIIB component: KET34_18025, KET34_32700; fructose PTS system EIIBC or EIIC component: KET34_02435, KET34_11175, KET34_18015, KET34_32695.
alpha-D-Glucose <=> beta-D-Glucose (R01602, EC 5.1.3.3). Catalysed by aldose 1-epimerase: KET34_15965, KET34_16885, KET34_28875.
beta-D-Glucose <=> beta-D-Glucose 6-phosphate. ATP + beta-D-Glucose <=> ADP + beta-D-Glucose 6-phosphate (R01600, EC 2.7.1.2). Catalysed by glucokinase: KET34_00860, KET34_18930, KET34_25070.
alpha-D-Glucose <=> Dextrin. Dextrin + H2O <=> D-Glucose + Dextrin (R01791, EC 3.2.1.10). Catalysed by oligo-1,6-glucosidase: KET34_14250, KET34_29790.
alpha-D-Glucose 6-phosphate <=> alpha-D-Glucose. Protein N(pi)-phospho-L-histidine + D-Glucose <=> Protein histidine + alpha-D-Glucose 6-phosphate (R02738, EC 2.7.1.199). Catalysed by maltose/glucose PTS system EIICB component: ptsG (KET34_16220); glucose PTS system EIICBA or EIICB component: KET34_23675, ptsG (KET34_27190).
CTP <=> CMP. CTP + H2O <=> CMP + Diphosphate (R00515, EC 3.6.1.-). Catalysed by nucleoside triphosphate pyrophosphatase: maf (KET34_27725).
CMP <=> Cytidine. CMP + H2O <=> Cytidine + Orthophosphate (R00511, EC 3.1.3.5, 3.1.3.-). Catalysed by 5'-nucleotidase: KET34_33880; pyrimidine 5'-nucleotidase: KET34_08785; 5'-nucleotidase / UDP-sugar diphosphatase: KET34_06730.
Cytidine <=> Uridine. Cytidine + H2O <=> Uridine + Ammonia (R01878, EC 3.5.4.5). Catalysed by cytidine deaminase: KET34_11345, KET34_24440.
Uracil <=> Cytosine. Cytosine + H2O <=> Uracil + Ammonia (R00974, EC 3.5.4.1). Catalysed by cytosine/creatinine deaminase: KET34_17925, KET34_20090.
Cytidine <=> Cytosine. Cytidine + Orthophosphate <=> Cytosine + alpha-D-Ribose 1-phosphate (R02296, EC 2.4.2.2). Catalysed by pyrimidine-nucleoside phosphorylase: KET34_17135; purine/pyrimidine-nucleoside phosphorylase: KET34_07690.
CMP <=> Cytidine. ATP + Cytidine <=> ADP + CMP (R00513, EC 2.7.1.48). Catalysed by uridine kinase: udk (KET34_01280).
CMP <=> Cytidine. UTP + Cytidine <=> UDP + CMP (R00516). Catalysed by uridine kinase: udk.
CMP <=> Cytidine. GTP + Cytidine <=> GDP + CMP (R00517, EC 2.7.1.48). Catalysed by uridine kinase: udk.
CMP <=> Cytidine. dATP + Cytidine <=> dADP + CMP (R01548). Catalysed by uridine kinase: udk.
CMP <=> Cytidine. dGTP + Cytidine <=> dGDP + CMP (R02091). Catalysed by uridine kinase: udk.
CMP <=> Cytidine. dCTP + Cytidine <=> dCDP + CMP (R02371). Catalysed by uridine kinase: udk.
CMP <=> Cytidine. dUTP + Cytidine <=> dUDP + CMP (R02372). Catalysed by uridine kinase: udk.
CDP <=> CMP. ATP + CMP <=> ADP + CDP (R00512, EC 2.7.4.25). Catalysed by CMP/dCMP kinase: KET34_22280.
dUDP <=> dUMP. ATP + dUMP <=> ADP + dUDP (R02098, EC 2.7.4.9). Catalysed by dTMP kinase: KET34_00095.
dUMP <=> dCMP. dCMP + H2O <=> dUMP + Ammonia (R01663, EC 3.5.4.12). Catalysed by dCMP deaminase: KET34_24665.
dUTP <=> UTP. UTP + Formate <=> dUTP + CO2 + H2O (R11635, EC 1.1.98.6). Catalysed by ribonucleoside-triphosphate reductase (formate): KET34_31985.
CTP <=> dCTP. CTP + Formate <=> dCTP + CO2 + H2O (R11636, EC 1.1.98.6). Catalysed by ribonucleoside-triphosphate reductase (formate): KET34_31985.
L-Serine <=> D-Serine (R00589, EC 5.1.1.10). Catalysed by amino-acid racemase: KET34_04725.
L-Serine <=> Dehydroalanine. L-Serine <=> Dehydroalanine + H2O (R00590, EC 4.3.1.17). Catalysed by L-serine dehydratase: sdaAB, sdaAA.
L-Serine <=> 5,10-Methylenetetrahydromethanopterin. L-Serine + 5,6,7,8-Tetrahydromethanopterin <=> 5,10-Methylenetetrahydromethanopterin + Glycine + H2O (R09099, EC 2.1.2.1). Catalysed by glycine hydroxymethyltransferase: KET34_31410.
Chitin <=> N-Acetyl-D-glucosamine. Chitin + H2O <=> N-Acetyl-D-glucosamine + Chitin (R01206, EC 3.2.1.14). Catalysed by chitinase: KET34_06555, KET34_31440, KET34_33120.
Chitin <=> Chitobiose. Chitin + H2O <=> Chitobiose + Chitin (R02334, EC 3.2.1.14). Catalysed by chitinase: KET34_06555, KET34_31440, KET34_33120.
Chitobiose <=> N-Acetyl-D-glucosamine. Chitobiose + H2O <=> 2 N-Acetyl-D-glucosamine (R00022, EC 3.2.1.52). Catalysed by beta-N-acetylhexosaminidase: nagZ (KET34_01855), nagZ (KET34_14615), KET34_20205, nagZ (KET34_23050), nagZ (KET34_25600).
Uroporphyrinogen I <=> Coproporphyrinogen I. Uroporphyrinogen I <=> Coproporphyrinogen I + 4 CO2 (R04972, EC 4.1.1.37). Catalysed by uroporphyrinogen decarboxylase: hemE.
Heme <=> Heme O. Heme + H2O + trans,trans-Farnesyl diphosphate <=> Heme O + Diphosphate (R07411, EC 2.5.1.141). Catalysed by heme o synthase: cyoE (KET34_13785), KET34_15120, cyoE (KET34_28850).
Heme O <=> Heme A. Heme O + H2O + 2 Acceptor <=> Heme A + 2 Reduced acceptor (R07412, EC 1.17.99.9). Catalysed by heme a synthase: KET34_28760.
Hydroxyproline <=> L-1-Pyrroline-3-hydroxy-5-carboxylate. Hydroxyproline + NAD+ <=> L-1-Pyrroline-3-hydroxy-5-carboxylate + NADH + H+ (R03291, EC 1.5.1.2). Catalysed by pyrroline-5-carboxylate reductase: proC.
Hydroxyproline <=> L-1-Pyrroline-3-hydroxy-5-carboxylate. Hydroxyproline + NADP+ <=> L-1-Pyrroline-3-hydroxy-5-carboxylate + NADPH + H+ (R03293, EC 1.5.1.2). Catalysed by pyrroline-5-carboxylate reductase: proC.
L-Proline <=> D-Proline (R01255, EC 5.1.1.4). Catalysed by proline racemase: KET34_05435, KET34_05440.
alpha-D-Ribose 1-phosphate <=> D-Ribose 5-phosphate (R01057, EC 5.4.2.2, 5.4.2.7). Catalysed by phosphoglucomutase: KET34_31295; phosphopentomutase: deoB (KET34_17125).
UMP <=> UTP. UTP + H2O <=> UMP + Diphosphate (R00662, EC 3.6.1.-). Catalysed by nucleoside triphosphate pyrophosphatase: maf.
UMP <=> Uridine. UMP + H2O <=> Uridine + Orthophosphate (R00963, EC 3.1.3.5, 3.1.3.-). Catalysed by 5'-nucleotidase: KET34_33880; pyrimidine 5'-nucleotidase: KET34_08785; 5'-nucleotidase / UDP-sugar diphosphatase: KET34_06730.
UMP <=> Uracil. UMP + Diphosphate <=> Uracil + 5-Phospho-alpha-D-ribose 1-diphosphate (R00966, EC 2.4.2.9). Catalysed by uracil phosphoribosyltransferase: upp (KET34_31405); pyrimidine operon attenuation protein / uracil phosphoribosyltransferase: pyrR (KET34_24030).
UMP <=> Uridine. UTP + Uridine <=> UDP + UMP (R00967). Catalysed by uridine kinase: udk.
UMP <=> Uridine. GTP + Uridine <=> GDP + UMP (R00968, EC 2.7.1.48). Catalysed by uridine kinase: udk.
UMP <=> Uridine. ITP + Uridine <=> IDP + UMP (R00970). Catalysed by uridine kinase: udk.
UMP <=> Uridine. dGTP + Uridine <=> dGDP + UMP (R01880). Catalysed by uridine kinase: udk.
UMP <=> Uridine. dTTP + Uridine <=> dTDP + UMP (R02097). Catalysed by uridine kinase: udk.
UMP <=> Uridine. dCTP + Uridine <=> dCDP + UMP (R02327). Catalysed by uridine kinase: udk.
UMP <=> Uridine. dUTP + Uridine <=> dUDP + UMP (R02332). Catalysed by uridine kinase: udk.
Thiamin diphosphate <=> Thiamin monophosphate. Thiamin diphosphate + H2O <=> Thiamin monophosphate + Orthophosphate (R00615, EC 3.6.1.-). Catalysed by ribosome biogenesis GTPase / thiamine phosphate phosphatase: rsgA.
Thiamin diphosphate <=> Thiamin triphosphate. Thiamin diphosphate + ADP <=> Thiamin triphosphate + AMP (R11319, EC 2.7.4.3). Catalysed by adenylate kinase: KET34_30570.
Inositol 1-phosphate <=> myo-Inositol. Inositol 1-phosphate + H2O <=> myo-Inositol + Orthophosphate (R01185, EC 3.1.3.25). Catalysed by myo-inositol-1(or 4)-monophosphatase: KET34_03645, KET34_08830, KET34_18890.
myo-Inositol <=> 2,4,6/3,5-Pentahydroxycyclohexanone. myo-Inositol + NAD+ <=> 2,4,6/3,5-Pentahydroxycyclohexanone + NADH + H+ (R01183, EC 1.1.1.18). Catalysed by myo-inositol 2-dehydrogenase / D-chiro-inositol 1-dehydrogenase: iolG (KET34_01500), KET34_32375.
2,4,6/3,5-Pentahydroxycyclohexanone <=> 3D-3,5/4-Trihydroxycyclohexane-1,2-dione. 2,4,6/3,5-Pentahydroxycyclohexanone <=> 3D-3,5/4-Trihydroxycyclohexane-1,2-dione + H2O (R02782, EC 4.2.1.44). Catalysed by inosose dehydratase: KET34_01110, KET34_01160, iolE (KET34_01485).
3D-3,5/4-Trihydroxycyclohexane-1,2-dione <=> 5-Deoxy-D-glucuronate. 3D-3,5/4-Trihydroxycyclohexane-1,2-dione + H2O <=> 5-Deoxy-D-glucuronate (R08603, EC 3.7.1.22). Catalysed by 3D-(3,5/4)-trihydroxycyclohexane-1,2-dione acylhydrolase (decyclizing): iolD (KET34_01480).
5-Deoxy-D-glucuronate <=> 2-Deoxy-5-keto-D-gluconic acid (R08503, EC 5.3.1.30). Catalysed by 5-deoxy-glucuronate isomerase: iolB (KET34_01505).
Triacylated phosphatidyl-myo-inositol monomannoside <=> Triacylated phosphatidyl-myo-inositol dimannoside. GDP-D-mannose + Triacylated phosphatidyl-myo-inositol monomannoside <=> GDP + Triacylated phosphatidyl-myo-inositol dimannoside (R12041, EC 2.4.1.346). Catalysed by phosphatidyl-myo-inositol dimannoside synthase: KET34_07035.
Phosphatidyl-myo-inositol monomannoside <=> Phosphatidyl-myo-inositol dimannoside. GDP-D-mannose + Phosphatidyl-myo-inositol monomannoside <=> GDP + Phosphatidyl-myo-inositol dimannoside (R12040, EC 2.4.1.346). Catalysed by phosphatidyl-myo-inositol dimannoside synthase: KET34_07035.
Links Menaquinol and Menaquinone. 2 Menaquinol + Oxygen + n H+ <=> 2 Menaquinone + 2 H2O + n H+ (R09492, EC 7.1.1.5). Catalysed by cytochrome aa3-600 menaquinol oxidase subunit I: KET34_29840.
Menaquinone <=> Menaquinol. Menaquinone + H+ + NADH <=> Menaquinol + NAD+ (R02964, EC 1.6.5.2). Catalysed by NAD(P)H dehydrogenase (quinone): KET34_03335, KET34_32730; NAD(P)H dehydrogenase (quinone): KET34_11920; NAD(P)H dehydrogenase (quinone): KET34_05275, KET34_19825, KET34_24850.
2-Polyprenyl-6-methoxy-1,4-benzoquinone <=> 2-Polyprenyl-3-methyl-6-methoxy-1,4-benzoquinone. 2-Polyprenyl-6-methoxy-1,4-benzoquinone + S-Adenosyl-L-methionine <=> 2-Polyprenyl-3-methyl-6-methoxy-1,4-benzoquinone + S-Adenosyl-L-homocysteine (R08774). Catalysed by demethylmenaquinone methyltransferase / 2-methoxy-6-polyprenyl-1,4-benzoquinol methylase: KET34_22175.
Links Ubiquinol and Ubiquinone. 2 Ubiquinol + Oxygen + 4 H+ <=> 2 Ubiquinone + 2 H2O + 4 H+ (R11325, EC 7.1.1.7). Catalysed by cytochrome bd ubiquinol oxidase subunit I: KET34_20630, KET34_29435, KET34_32480; cytochrome bd ubiquinol oxidase subunit II: KET34_20625, KET34_29430, cydB (KET34_32475).
Links Ubiquinol and Ubiquinone. 2 Ubiquinol + Oxygen + 8 H+ <=> 2 Ubiquinone + 2 H2O + 8 H+ (R11335, EC 7.1.1.3). Catalysed by cytochrome o ubiquinol oxidase subunit II: cyoA (KET34_29845).
Carboxynorspermidine <=> Norspermidine. Carboxynorspermidine <=> Norspermidine + CO2 (R09082, EC 4.1.1.96). Catalysed by carboxynorspermidine decarboxylase: nspC (KET34_20600).
meso-2,6-Diaminoheptanedioate <=> UDP-N-acetylmuramoyl-L-alanyl-gamma-D-glutamyl-meso-2,6-diaminopimelate. ATP + UDP-N-acetylmuramoyl-L-alanyl-D-glutamate + meso-2,6-Diaminoheptanedioate <=> ADP + Orthophosphate + UDP-N-acetylmuramoyl-L-alanyl-gamma-D-glutamyl-meso-2,6-diaminopimelate (R02788, EC 6.3.2.13). Catalysed by UDP-N-acetylmuramoyl-L-alanyl-D-glutamate--2,6-diaminopimelate ligase: KET34_24195.
UDP-N-acetylmuramoyl-L-alanyl-gamma-D-glutamyl-meso-2,6-diaminopimelate <=> UDP-N-acetylmuramoyl-L-alanyl-D-glutamyl-6-carboxy-L-lysyl-D-alanyl-D-alanine. ATP + UDP-N-acetylmuramoyl-L-alanyl-gamma-D-glutamyl-meso-2,6-diaminopimelate + D-Alanyl-D-alanine <=> ADP + Orthophosphate + UDP-N-acetylmuramoyl-L-alanyl-D-glutamyl-6-carboxy-L-lysyl-D-alanyl-D-alanine (R04617, EC 6.3.2.10). Catalysed by UDP-N-acetylmuramoyl-tripeptide--D-alanyl-D-alanine ligase: KET34_24190.
UDP-N-acetylmuramoyl-L-alanyl-D-glutamyl-6-carboxy-L-lysyl-D-alanyl-D-alanine <=> Undecaprenyl-diphospho-N-acetylmuramoyl-L-alanyl-D-glutamyl-meso-2,6-diaminopimeloyl-D-alanyl-D-alanine. UDP-N-acetylmuramoyl-L-alanyl-D-glutamyl-6-carboxy-L-lysyl-D-alanyl-D-alanine + di-trans,poly-cis-Undecaprenyl phosphate <=> UMP + Undecaprenyl-diphospho-N-acetylmuramoyl-L-alanyl-D-glutamyl-meso-2,6-diaminopimeloyl-D-alanyl-D-alanine (R05630, EC 2.7.8.13). Catalysed by phospho-N-acetylmuramoyl-pentapeptide-transferase: mraY (KET34_24185).
Undecaprenyl-diphospho-N-acetylmuramoyl-L-alanyl-D-glutamyl-meso-2,6-diaminopimeloyl-D-alanyl-D-alanine <=> Undecaprenyl-diphospho-N-acetylmuramoyl-(N-acetylglucosamine)-L-alanyl-D-glutamyl-meso-2,6-diaminopimeloyl-D-alanyl-D-alanine. Undecaprenyl-diphospho-N-acetylmuramoyl-L-alanyl-D-glutamyl-meso-2,6-diaminopimeloyl-D-alanyl-D-alanine + UDP-N-acetyl-alpha-D-glucosamine <=> Undecaprenyl-diphospho-N-acetylmuramoyl-(N-acetylglucosamine)-L-alanyl-D-glutamyl-meso-2,6-diaminopimeloyl-D-alanyl-D-alanine + UDP (R05032, EC 2.4.1.227). Catalysed by UDP-N-acetylglucosamine--N-acetylmuramyl-(pentapeptide) pyrophosphoryl-undecaprenol N-acetylglucosamine transferase: murG (KET34_24170).
Sucrose <=> D-Glucose + D-Fructose. Sucrose + H2O <=> D-Fructose + D-Glucose (R00801, EC 3.2.1.10, 3.2.1.26). Catalysed by oligo-1,6-glucosidase: KET34_14250, KET34_29790; beta-fructofuranosidase: KET34_05860, KET34_05880, KET34_05910, KET34_14925, KET34_30060.
alpha,alpha'-Trehalose 6-phosphate <=> D-Glucose. H2O + alpha,alpha'-Trehalose 6-phosphate <=> D-Glucose + D-Glucose 6-phosphate (R00837, EC 3.2.1.93). Catalysed by trehalose-6-phosphate hydrolase: treC (KET34_14265).
Cellulose <=> Cellobiose. Cellulose + H2O <=> Cellulose + Cellobiose (R02886, EC 3.2.1.91). Catalysed by cellulose 1,4-beta-cellobiosidase: KET34_05655.
Cellobiose <=> D-Glucose. Cellobiose + H2O <=> 2 D-Glucose (R00306, EC 3.2.1.21). Catalysed by beta-glucosidase: KET34_01085, KET34_01145, KET34_04835, bglX, KET34_12095, KET34_18920, KET34_19330, KET34_19395, KET34_19580, KET34_28570, KET34_32000; beta-glucosidase: KET34_29855.
Cellulose <=> Cellodextrin. Cellulose + H2O <=> Cellulose + Cellodextrin (R11307, EC 3.2.1.4). Catalysed by endoglucanase: KET34_06470, KET34_14940, KET34_33345.
